# Fatty acid metabolism - Furfurilactobacillus rossiae
KEGG pathway lros01212
Organism: Furfurilactobacillus rossiae (Prokaryotes > Bacteria > Bacilli > Furfurilactobacillus)
Derived from the reference map by orthology, which does not show that the pathway is active here.
Only part of this genome's gene assignments is listed here.
Class: Pathway map

Reactions:
Acetoacetyl-[acp] => (3R)-3-Hydroxybutanoyl-[acyl-carrier protein]. (3R)-3-Hydroxybutanoyl-[acyl-carrier protein] + NADP+ <=> Acetoacetyl-[acp] + NADPH + H+ (R04533, EC 1.1.1.100). Catalysed by 3-oxoacyl-[acyl-carrier protein] reductase: LROSL1_0019.
But-2-enoyl-[acyl-carrier protein] => Butyryl-[acp]. Butyryl-[acp] + NAD+ <=> But-2-enoyl-[acyl-carrier protein] + NADH + H+ (R04429, EC 1.3.1.9). Catalysed by enoyl-[acyl-carrier protein] reductase / trans-2-enoyl-CoA reductase (NAD+): LROSL1_1630.
3-Oxohexanoyl-[acp] => (3R)-3-Hydroxyhexanoyl-[acyl-carrier protein]. (3R)-3-Hydroxyhexanoyl-[acyl-carrier protein] + NADP+ <=> 3-Oxohexanoyl-[acp] + NADPH + H+ (R04953, EC 1.1.1.100). Catalysed by 3-oxoacyl-[acyl-carrier protein] reductase: LROSL1_0019.
trans-Hex-2-enoyl-[acp] => Hexanoyl-[acp]. Hexanoyl-[acp] + NAD+ <=> trans-Hex-2-enoyl-[acp] + NADH + H+ (R04955, EC 1.3.1.9). Catalysed by enoyl-[acyl-carrier protein] reductase / trans-2-enoyl-CoA reductase (NAD+): LROSL1_1630.
3-Oxooctanoyl-[acp] => (3R)-3-Hydroxyoctanoyl-[acyl-carrier protein]. (3R)-3-Hydroxyoctanoyl-[acyl-carrier protein] + NADP+ <=> 3-Oxooctanoyl-[acp] + NADPH + H+ (R04536, EC 1.1.1.100). Catalysed by 3-oxoacyl-[acyl-carrier protein] reductase: LROSL1_0019.
trans-Oct-2-enoyl-[acp] => Octanoyl-[acp]. Octanoyl-[acp] + NAD+ <=> trans-Oct-2-enoyl-[acp] + NADH + H+ (R04958, EC 1.3.1.9). Catalysed by enoyl-[acyl-carrier protein] reductase / trans-2-enoyl-CoA reductase (NAD+): LROSL1_1630.
3-Oxodecanoyl-[acp] => (3R)-3-Hydroxydecanoyl-[acyl-carrier protein]. (3R)-3-Hydroxydecanoyl-[acyl-carrier protein] + NADP+ <=> 3-Oxodecanoyl-[acp] + NADPH (R04534, EC 1.1.1.100). Catalysed by 3-oxoacyl-[acyl-carrier protein] reductase: LROSL1_0019.
trans-Dec-2-enoyl-[acp] => Decanoyl-[acp]. Decanoyl-[acp] + NAD+ <=> trans-Dec-2-enoyl-[acp] + NADH + H+ (R04961, EC 1.3.1.9). Catalysed by enoyl-[acyl-carrier protein] reductase / trans-2-enoyl-CoA reductase (NAD+): LROSL1_1630.
3-Oxododecanoyl-[acp] => (3R)-3-Hydroxydodecanoyl-[acyl-carrier protein]. (3R)-3-Hydroxydodecanoyl-[acyl-carrier protein] + NADP+ <=> 3-Oxododecanoyl-[acp] + NADPH + H+ (R04964, EC 1.1.1.100). Catalysed by 3-oxoacyl-[acyl-carrier protein] reductase: LROSL1_0019.
trans-Dodec-2-enoyl-[acp] => Dodecanoyl-[acyl-carrier protein]. Dodecanoyl-[acyl-carrier protein] + NAD+ <=> trans-Dodec-2-enoyl-[acp] + NADH + H+ (R04724, EC 1.3.1.9). Catalysed by enoyl-[acyl-carrier protein] reductase / trans-2-enoyl-CoA reductase (NAD+): LROSL1_1630.
3-Oxotetradecanoyl-[acp] => (3R)-3-Hydroxytetradecanoyl-[acyl-carrier protein]. (3R)-3-Hydroxytetradecanoyl-[acyl-carrier protein] + NADP+ <=> 3-Oxotetradecanoyl-[acp] + NADPH + H+ (R04566, EC 1.1.1.100). Catalysed by 3-oxoacyl-[acyl-carrier protein] reductase: LROSL1_0019.
trans-Tetradec-2-enoyl-[acp] => Tetradecanoyl-[acp]. Tetradecanoyl-[acp] + NAD+ <=> trans-Tetradec-2-enoyl-[acp] + NADH + H+ (R04966, EC 1.3.1.9). Catalysed by enoyl-[acyl-carrier protein] reductase / trans-2-enoyl-CoA reductase (NAD+): LROSL1_1630.
3-Oxohexadecanoyl-[acp] => (3R)-3-Hydroxypalmitoyl-[acyl-carrier protein]. (3R)-3-Hydroxypalmitoyl-[acyl-carrier protein] + NADP+ <=> 3-Oxohexadecanoyl-[acp] + NADPH + H+ (R04543, EC 1.1.1.100). Catalysed by 3-oxoacyl-[acyl-carrier protein] reductase: LROSL1_0019.
trans-Hexadec-2-enoyl-[acp] => Hexadecanoyl-[acp]. Hexadecanoyl-[acp] + NAD+ <=> trans-Hexadec-2-enoyl-[acp] + NADH + H+ (R04969, EC 1.3.1.9). Catalysed by enoyl-[acyl-carrier protein] reductase / trans-2-enoyl-CoA reductase (NAD+): LROSL1_1630.
3-Oxohexanoyl-CoA <=> Butanoyl-CoA + Acetyl-CoA. Acetyl-CoA + Butanoyl-CoA <=> CoA + 3-Oxohexanoyl-CoA (R01177, EC 2.3.1.9). Catalysed by acetyl-CoA C-acetyltransferase: LROSL1_2351.
Acetoacetyl-CoA <=> Acetyl-CoA. 2 Acetyl-CoA <=> CoA + Acetoacetyl-CoA (R00238, EC 2.3.1.9). Catalysed by acetyl-CoA C-acetyltransferase: LROSL1_2351.
3-Oxostearoyl-[acp] => (3R)-3-Hydroxyoctadecanoyl-[acyl-carrier protein]. 3-Oxostearoyl-[acp] + NADPH + H+ <=> (3R)-3-Hydroxyoctadecanoyl-[acyl-carrier protein] + NADP+ (R07763, EC 1.1.1.100). Catalysed by 3-oxoacyl-[acyl-carrier protein] reductase: LROSL1_0019.
